One subsystem of AGORA2 Enterococcus faecalis DS16, a genome-scale metabolic model of Enterococcus faecalis DS16, version 2.01: 3 reactions and 2 genes.

1. acetolactate decarboxylase, EC 4.1.1.5
   (S)-2-Acetolactate + H+ => (R)-Acetoin + CO2  (cytosol)
   Genes: UOC_RS08890

2. acetoin dehydrogenase complex, EC 2.3.1.190
   (R)-Acetoin + CoA + NAD+ <=> Acetaldehyde + Acetyl-CoA + H+ + NADH  (cytosol)

3. Butyrate kinase, reversible, EC 2.7.2.7
   ATP + Butyrate <=> ADP + Butanoyl phosphate  (cytosol)
   Genes: UOC_RS10795

Genes: UOC_RS08890, UOC_RS10795

Subsystem: Butanoate metabolism